AGORA2 Salmonella enterica subsp enterica serovar Enteritidis str 576709: genome-scale metabolic model of Salmonella enterica subsp enterica serovar Enteritidis str 576709 (version 2.01)
AGORA2 reconstructs the metabolism of human-associated microbes: drafts from KBase/ModelSEED refined with the DEMETER pipeline (Heinken et al. 2023, PMID 36658342).

The model has 2332 reactions, 2111 metabolites and 1458 genes. Metabolites by compartment: cytosol 1711, extracellular space 200, periplasm 200.

Subsystems (reactions, genes):
- Transport, periplasmatic: 419, 0
- Exchange/demand reaction: 216, 111
- Glycerophospholipid metabolism: 203, 67
- Fatty acid synthesis: 131, 11
- Nucleotide interconversion: 85, 71
- Arginine and proline metabolism: 46, 72
- Xenobiotics metabolism: 44, 39
- Glycolysis/gluconeogenesis: 38, 61
- Cell wall biosynthesis: 38, 40
- Vitamin B12 metabolism: 36, 30
- Valine, leucine, and isoleucine metabolism: 34, 40
- Pyruvate metabolism: 34, 66
- Reactions with no subsystem: 34, 23
- Pentose phosphate pathway: 32, 54
- Pentose and glucuronate interconversions: 31, 56
- Lipopolysaccharide biosynthesis: 30, 33
- Methionine and cysteine metabolism: 29, 38
- Folate metabolism: 28, 31
- Fructose and mannose metabolism: 28, 59
- Ubiquinone and other terpenoid-quinone biosynthesis: 24, 19
- Starch and sucrose metabolism: 24, 28
- Tyrosine metabolism: 23, 34
- Citric acid cycle: 23, 38
- Pyrimidine synthesis: 23, 22
- Lysine metabolism: 22, 25
- Flavonoid, isoflavonoid, and polyphenol metabolism: 22, 21
- Glycine, serine, alanine, and threonine metabolism: 21, 38
- Fatty acid oxidation: 21, 21
- Phenylalanine metabolism: 20, 33
- Biotin metabolism: 19, 13
- Aminosugar metabolism: 19, 32
- NAD metabolism: 19, 30
- Histidine metabolism: 19, 28
- Terpenoid backbone biosynthesis: 19, 18
- Peptide metabolism: 18, 9
- Purine catabolism: 17, 24
- Propanoate metabolism: 16, 37
- Pyrimidine catabolism: 16, 21
- Tryptophan metabolism: 16, 28
- Miscellaneous: 16, 30
- Vitamin B6 metabolism: 15, 21
- Vitamin B2 metabolism: 15, 18
- Glyoxylate and dicarboxylate metabolism: 14, 36
- Thiamine metabolism: 14, 21
- CoA synthesis: 13, 12
- Glutathione metabolism: 13, 24
- Sulfur metabolism: 13, 21
- Purine synthesis: 13, 14
- Butanoate metabolism: 12, 12
- Glutamate metabolism: 12, 19
- Alanine and aspartate metabolism: 12, 22
- Galactose metabolism: 12, 20
- Inositol phosphate metabolism: 12, 13
- Drug metabolism: 11, 2
- Beta-alanine metabolism: 9, 18
- Ascorbate and aldarate metabolism: 9, 16
- Aminobenzoate degradation: 9, 11
- Heme synthesis: 9, 11
- Urea cycle: 8, 20
- Sphingolipid metabolism: 8, 7
- Others: 8, 11
- N-glycan degradation: 7, 8
- Plant polysaccharide degradation: 6, 4
- Nucleotide sugar metabolism: 6, 16
- Unassigned: 6, 19
- Methane metabolism: 5, 5
- Cholesterol metabolism: 5, 7
- O-glycan degradation: 5, 4
- Nucleotide salvage pathway: 4, 6
- Phenylpropanoid biosynthesis: 4, 2
- Steroid metabolism: 4, 6
- Squalene and cholesterol synthesis: 4, 7
- Geraniol degradation: 4, 9
- Nitrogen metabolism: 4, 4
- Vitamin A metabolism: 4, 9
- Zeatin biosynthesis: 3, 3
- Fluorobenzoate degradation: 3, 1
- Tetrahydrobiopterin metabolism: 3, 2
- Primary amine metabolism: 3, 3
- Bile acid metabolism: 3, 2
- Fatty acid biosynthesis: 3, 2
- Taurine and hypotaurine metabolism: 3, 7
- Selenoamino acid metabolism: 3, 4
- ROS detoxification: 3, 10
- Toluene degradation: 2, 3
- Atrazine degradation: 2, 2
- Benzoate degradation: 2, 2
- Oxidative phosphorylation: 2, 4
- Biosynthesis of siderophore group nonribosomal peptides: 2, 3
- Nicotine degradation: 2, 2
- tRNA Charging: 2, 3
- Xylene degradation: 2, 1
- Histone phosphorylation: 2, 5
- Limonene and pinene degradation: 2, 3
- Naphthalene degradation: 2, 2
- CoA catabolism: 2, 3
- Carbon fixation pathways in prokaryotes: 1, 4
- alpha-Linolenic acid metabolism: 1, 1
- Glycine, serine and threonine metabolism: 1, 1
- Phosphonate and phosphinate metabolism: 1, 1
- Transport, extracellular: 1, 0
- C5-branched dibasic acid metabolism: 1, 2
- Inorganic ion metabolism: 1, 1
- Arachidonic acid metabolism: 1, 2
- Alkaloid synthesis: 1, 1
- Chloroalkane and chloroalkene degradation: 1, 1
- D-Arginine and D-ornithine metabolism: 1, 2
- Oxalate metabolism: 1, 2
- Cyanoamino acid metabolism: 1, 5
- Aminophosphonate metabolism: 1, 2
- Lipoate metabolism: 1, 2
- Phosphatidylinositol phosphate metabolism: 1, 1
- Carbon fixation in photosynthetic organisms: 1, 1
- Isoquinoline alkaloid biosynthesis: 1, 1
- Bile acid synthesis: 1, 5